DF (cumbof/muODE): BIFIDOSHUNT2
Organism: an organism or community that the file does not name
62 reactions and 12 genes.

reaction | equation | compartment | EC | gene rule | PMID
rxn00216_c0: ATP:D-glucose 6-phosphotransferase | D-Glucose + ATP -> H+ + ADP + D-glucose-6-phosphate | cytosol | 2.7.1.1, 2.7.1.2 | CP102279_1_1809 | -
rxn00558_c0: D-glucose-6-phosphate aldose-ketose-isomerase | D-glucose-6-phosphate <-> D-fructose-6-phosphate | cytosol | 5.3.1.9 | CP102279_1_2838 | -
rxn01333_c0: sedoheptulose-7-phosphate:D-glyceraldehyde-3-phosphate glyceronetransferase | Glyceraldehyde3-phosphate + Sedoheptulose7-phosphate <-> D-fructose-6-phosphate + D-Erythrose4-phosphate | cytosol | 2.2.1.2 | CP102279_1_2747 | -
rxn02380_c0: beta-D-Glucose 6-phosphate ketol-isomerase | beta-D-Glucose 6-phosphate <-> D-fructose-6-phosphate | cytosol | 5.3.1.9 | CP102279_1_2838 | -
rxn01977_c0: alpha-D-Glucose 6-phosphate ketol-isomerase | D-glucose-6-phosphate <-> beta-D-Glucose 6-phosphate | cytosol | 5.3.1.9 | CP102279_1_2838 | -
rxn00225_c0: ATP:acetate phosphotransferase | ATP + Acetate <-> ADP + Acetylphosphate | cytosol | 2.7.2.1 | CP102279_1_1538 | -
rxn00459_c0: 2-phospho-D-glycerate hydro-lyase (phosphoenolpyruvate-forming) | 2-Phospho-D-glycerate <-> H2O + Phosphoenolpyruvate | cytosol | 4.2.1.11 | CP102279_1_2245 | -
rxn00148_c0: ATP:pyruvate 2-O-phosphotransferase | H+ + ADP + Phosphoenolpyruvate -> Pyruvate + ATP | cytosol | 2.7.1.40 | CP102279_1_1563 | -
rxn00499_c0: (S)-Lactate:NAD+ oxidoreductase | NAD + L-Lactate <-> H+ + Pyruvate + NADH | cytosol | 1.1.1.27 | CP102279_1_1036 | -
rxn00304_c0: GTP:pyruvate 2-O-phosphotransferase | H+ + Phosphoenolpyruvate + GDP -> Pyruvate + GTP | cytosol | 2.7.1.40 | CP102279_1_1563 | -
rxn00411_c0: CTP:pyruvate 2-O-phosphotransferase | H+ + Phosphoenolpyruvate + CDP -> Pyruvate + CTP | cytosol | 2.7.1.40 | CP102279_1_1563 | -
rxn00460_c0: UTP:pyruvate 2-O-phosphotransferase | H+ + UDP + Phosphoenolpyruvate -> Pyruvate + UTP | cytosol | 2.7.1.40 | CP102279_1_1563 | -
rxn00517_c0: ITP:pyruvate 2-O-phosphotransferase | H+ + Phosphoenolpyruvate + IDP -> Pyruvate + ITP | cytosol | 2.7.1.40 | CP102279_1_1563 | -
rxn00518_c0: ITP:D-glucose 6-phosphotransferase | D-Glucose + ITP -> H+ + D-glucose-6-phosphate + IDP | cytosol | 2.7.1.1, 2.7.1.2 | CP102279_1_1809 | -
rxn00635_c0: ITP:D-fructose 6-phosphotransferase | ITP + D-Fructose -> H+ + IDP + D-fructose-6-phosphate | cytosol | 2.7.1.1, 2.7.1.2 | CP102279_1_1809 | -
rxn00976_c0: ITP:D-mannose 6-phosphotransferase | ITP + D-Mannose -> H+ + IDP + D-mannose-6-phosphate | cytosol | 2.7.1.1, 2.7.1.2 | CP102279_1_1809 | -
rxn01442_c0: ITP:D-glucosamine 6-phosphotransferase | ITP + GLUM -> H+ + IDP + D-Glucosamine phosphate | cytosol | 2.7.1.1, 2.7.1.2 | CP102279_1_1809 | -
rxn02043_c0: ITP:D-hexose 6-phosphotransferase | ITP + D-Hexose -> IDP + D-Hexose 6-phosphate | cytosol | 2.7.1.1, 2.7.1.2 | CP102279_1_1809 | -
rxn02059_c0: ITP:D-hexose 6-phosphotransferase | ITP + Sorbitol -> H+ + IDP + Sorbitol 6-phosphate | cytosol | 2.7.1.1, 2.7.1.2 | CP102279_1_1809 | -
rxn15058_c0: ITP:D-glucose 6-phosphotransferase | ITP + ALPHA-D-GLUCOSE -> H+ + IDP + 6-O-phosphonato-alpha-D-glucopyranose | cytosol | 2.7.1.1, 2.7.1.2 | CP102279_1_1809 | -
rxn15364_c0: alpha-D-Glucose 6-phosphate ketol-isomerase | 6-O-phosphonato-alpha-D-glucopyranose <-> 6-O-phosphonato-beta-D-fructofuranose | cytosol | 5.3.1.9 | CP102279_1_2838 | -
rxn15059_c0: ITP:D-glucose 6-phosphotransferase | ITP + beta-D-Glucose -> H+ + IDP + beta-D-Glucose 6-phosphate | cytosol | 2.7.1.1, 2.7.1.2 | CP102279_1_1809 | -
rxn15084_c0: ITP:D-fructose 6-phosphotransferase | ITP + D-Fructose -> H+ + IDP + 6-O-phosphonato-beta-D-fructofuranose | cytosol | 2.7.1.1, 2.7.1.2 | CP102279_1_1809 | -
rxn15175_c0: ITP:D-mannose 6-phosphotransferase | ITP + ALPHA-D-MANNOSE -> H+ + IDP + D-mannose-6-phosphate | cytosol | 2.7.1.1, 2.7.1.2 | CP102279_1_1809 | -
rxn15176_c0: ITP:D-mannose 6-phosphotransferase | ITP + beta-D-Mannose -> H+ + IDP + D-mannose-6-phosphate | cytosol | 2.7.1.1, 2.7.1.2 | CP102279_1_1809 | -
rxn15287_c0: ITP:D-glucosamine 6-phosphotransferase | ITP + beta-D-Glucosamine -> H+ + IDP + D-Glucosamine phosphate | cytosol | 2.7.1.1, 2.7.1.2 | CP102279_1_1809 | -
rxn00840_c0: dATP:pyruvate 2-O-phosphotransferase | H+ + Phosphoenolpyruvate + dADP -> Pyruvate + dATP | cytosol | 2.7.1.40 | CP102279_1_1563 | -
rxn00841_c0: dATP:D-glucose 6-phosphotransferase | D-Glucose + dATP -> H+ + D-glucose-6-phosphate + dADP | cytosol | 2.7.1.1, 2.7.1.2 | CP102279_1_1809 | -
rxn00842_c0: dATP:D-fructose 6-phosphotransferase | D-Fructose + dATP -> H+ + D-fructose-6-phosphate + dADP | cytosol | 2.7.1.1, 2.7.1.2 | CP102279_1_1809 | -
rxn00978_c0: dATP:D-mannose 6-phosphotransferase | dATP + D-Mannose -> H+ + dADP + D-mannose-6-phosphate | cytosol | 2.7.1.1, 2.7.1.2 | CP102279_1_1809 | -
rxn01443_c0: dATP:D-glucosamine 6-phosphotransferase | dATP + GLUM -> H+ + D-Glucosamine phosphate + dADP | cytosol | 2.7.1.1, 2.7.1.2 | CP102279_1_1809 | -
rxn02044_c0: dATP:D-hexose 6-phosphotransferase | dATP + D-Hexose -> dADP + D-Hexose 6-phosphate | cytosol | 2.7.1.1, 2.7.1.2 | CP102279_1_1809 | -
rxn02060_c0: dATP:D-hexose 6-phosphotransferase | dATP + Sorbitol -> H+ + dADP + Sorbitol 6-phosphate | cytosol | 2.7.1.1, 2.7.1.2 | CP102279_1_1809 | -
rxn15148_c0: dATP:D-glucose 6-phosphotransferase | dATP + ALPHA-D-GLUCOSE -> H+ + dADP + 6-O-phosphonato-alpha-D-glucopyranose | cytosol | 2.7.1.1, 2.7.1.2 | CP102279_1_1809 | -
rxn15149_c0: dATP:D-glucose 6-phosphotransferase | dATP + beta-D-Glucose -> H+ + dADP + beta-D-Glucose 6-phosphate | cytosol | 2.7.1.1, 2.7.1.2 | CP102279_1_1809 | -
rxn15150_c0: dATP:D-fructose 6-phosphotransferase | D-Fructose + dATP -> H+ + dADP + 6-O-phosphonato-beta-D-fructofuranose | cytosol | 2.7.1.1, 2.7.1.2 | CP102279_1_1809 | -
rxn15180_c0: dATP:D-mannose 6-phosphotransferase | dATP + ALPHA-D-MANNOSE -> H+ + dADP + D-mannose-6-phosphate | cytosol | 2.7.1.1, 2.7.1.2 | CP102279_1_1809 | -
rxn15181_c0: dATP:D-mannose 6-phosphotransferase | dATP + beta-D-Mannose -> H+ + dADP + D-mannose-6-phosphate | cytosol | 2.7.1.1, 2.7.1.2 | CP102279_1_1809 | -
rxn15288_c0: dATP:D-glucosamine 6-phosphotransferase | dATP + beta-D-Glucosamine -> H+ + D-Glucosamine phosphate + dADP | cytosol | 2.7.1.1, 2.7.1.2 | CP102279_1_1809 | -
rxn01354_c0: dGTP:pyruvate 2-O-phosphotransferase | H+ + Phosphoenolpyruvate + dGDP -> Pyruvate + dGTP | cytosol | 2.7.1.40 | CP102279_1_1563 | -
rxn01667_c0: NTP:pyruvate O2-phosphotransferase | H+ + Phosphoenolpyruvate + NDP -> Pyruvate + NTP | cytosol | 2.7.1.40 | CP102279_1_1563 | -
rxn00547_c0: ATP:D-fructose 6-phosphotransferase | ATP + D-Fructose -> H+ + ADP + D-fructose-6-phosphate | cytosol | 2.7.1.1, 2.7.1.2 | CP102279_1_1809 | -
rxn00781_c0: D-Glyceraldehyde-3-phosphate:NAD+ oxidoreductase(phosphorylating) | Phosphate + NAD + Glyceraldehyde3-phosphate <-> H+ + NADH + 1,3-Bisphospho-D-glycerate | cytosol | 1.2.1.12 | CP102279_1_1190 or CP102279_1_1572 | -
rxn01100_c0: ATP:3-phospho-D-glycerate 1-phosphotransferase | ATP + 3-Phosphoglycerate <-> ADP + 1,3-Bisphospho-D-glycerate | cytosol | 2.7.2.3 | CP102279_1_1571 | -
rxn01216_c0: 3-phospho-D-glycerate 1,2-phosphomutase | H+ + 1,3-Bisphospho-D-glycerate -> DPG | cytosol | 5.4.2.11 | - | -
rxn01104_c0: 2,3-bisphospho-D-glycerate 2-phosphohydrolase | H2O + DPG -> Phosphate + 2 H+ + 3-Phosphoglycerate | cytosol | 5.4.2.11 | - | -
rxn01106_c0: 2-Phospho-D-glycerate 2,3-phosphomutase | 2-Phospho-D-glycerate <-> 3-Phosphoglycerate | cytosol | 5.4.2.12 | CP102279_1_1568 | -
rxn00975_c0: ATP:D-mannose 6-phosphotransferase | ATP + D-Mannose -> H+ + ADP + D-mannose-6-phosphate | cytosol | 2.7.1.1, 2.7.1.2 | CP102279_1_1809 | -
rxn01116_c0: D-Ribulose-5-phosphate 3-epimerase | D-Ribulose5-phosphate <-> D-Xylulose5-phosphate | cytosol | 5.1.3.1 | CP102279_1_2138 | -
rxn01169_c0: ATP:beta-D-glucose 6-phosphotransferase | ATP + beta-D-Glucose -> H+ + ADP + beta-D-Glucose 6-phosphate | cytosol | 2.7.1.1, 2.7.1.2 | CP102279_1_1809 | -
rxn01439_c0: ATP:D-glucosamine 6-phosphotransferase | ATP + GLUM -> H+ + ADP + D-Glucosamine phosphate | cytosol | 2.7.1.1, 2.7.1.2 | CP102279_1_1809 | -
rxn02042_c0: ATP:D-hexose 6-phosphotransferase | ATP + D-Hexose -> ADP + D-Hexose 6-phosphate | cytosol | 2.7.1.1, 2.7.1.2 | CP102279_1_1809 | -
rxn02057_c0: ATP:D-hexose 6-phosphotransferase | ATP + Sorbitol -> H+ + ADP + Sorbitol 6-phosphate | cytosol | 2.7.1.1, 2.7.1.2 | CP102279_1_1809 | -
rxn02228_c0: 3-Mercaptolactate:NAD+ oxidoreductase | NAD + 3-Mercaptolactate <-> H+ + NADH + Mercaptopyruvate | cytosol | 1.1.1.27 | CP102279_1_1036 | -
rxn02936_c0: 3-Phospho-D-erythronate hydro-lyase | 3-Phospho-D-erythronate <-> H2O + Phosphoenol-4-deoxy-3-tetrulosonate | cytosol | 4.2.1.11 | CP102279_1_2245 | -
rxn15081_c0: ATP:D-fructose 6-phosphotransferase | ATP + D-Fructose -> H+ + ADP + 6-O-phosphonato-beta-D-fructofuranose | cytosol | 2.7.1.1, 2.7.1.2 | CP102279_1_1809 | -
rxn15173_c0: ATP:D-mannose 6-phosphotransferase | ATP + ALPHA-D-MANNOSE -> H+ + ADP + D-mannose-6-phosphate | cytosol | 2.7.1.1, 2.7.1.2 | CP102279_1_1809 | -
rxn15174_c0: ATP:D-mannose 6-phosphotransferase | ATP + beta-D-Mannose -> H+ + ADP + D-mannose-6-phosphate | cytosol | 2.7.1.1, 2.7.1.2 | CP102279_1_1809 | -
rxn15249_c0: ATP:alpha-D-glucose 6-phosphotransferase | ATP + ALPHA-D-GLUCOSE -> H+ + ADP + 6-O-phosphonato-alpha-D-glucopyranose | cytosol | 2.7.1.1, 2.7.1.2 | CP102279_1_1809 | -
rxn15284_c0: ATP:D-glucosamine 6-phosphotransferase | ATP + beta-D-Glucosamine -> H+ + ADP + D-Glucosamine phosphate | cytosol | 2.7.1.1, 2.7.1.2 | CP102279_1_1809 | -
rxn15435_c0: ATP:D-fructose 6-phosphotransferase | ATP + FRUCTOSE -> H+ + ADP + 6-O-phosphonato-beta-D-fructofuranose | cytosol | 2.7.1.1, 2.7.1.2 | CP102279_1_1809 | -
rxn33862_c0: Ribulose Phosphate 3 Epimerase | L-ribulose-5-phosphate <-> L-Xylulose 5-phosphate | cytosol | 5.1.3.1 | CP102279_1_2138 | -

Genes: CP102279_1_1563, CP102279_1_1809, CP102279_1_1538, CP102279_1_2245, CP102279_1_1036, CP102279_1_2838, CP102279_1_1190, CP102279_1_1572, CP102279_1_1571, CP102279_1_1568, CP102279_1_2138, CP102279_1_2747